Fructose and mannose metabolism in Blautia gnavus ERR171257
Subsystem of AGORA2 Blautia gnavus ERR171257, a genome-scale metabolic model of Blautia gnavus ERR171257, version 2.01. It holds 8 reactions and 9 genes.

reaction | equation | compartment | EC | gene rule | PMID
FBA2: D-Fructose 1-Phosphate D-Glyceraldehyde-3-Phosphate-Lyase | D-Fructose 1-phosphate <-> Dihydroxyacetone phosphate + D-Glyceraldehyde | cytosol | 4.1.2.13 | ERR171257.contigs.RAST.CDS.1916 | -
FCI: L-fucose isomerase | L-fucose <-> L-fuculose | cytosol | 5.3.1.25 | ERR171257.contigs.RAST.CDS.1756 | -
FCLK: L-fuculokinase | ATP + L-fuculose -> ADP + L-Fuculose 1-phosphate + H+ | cytosol | 2.7.1.51 | ERR171257.contigs.RAST.CDS.1757 | -
MANA4: Alpha-galactosidase (EC 3.2.1.22) | H2O + mannotriose (beta-1,4) <-> D-Galactose + Melibiose | cytosol | 3.2.1.22 | ERR171257.contigs.RAST.CDS.1104 or ERR171257.contigs.RAST.CDS.1215 | -
RMI: L-rhamnose isomerase | L-Rhamnose <-> L-Rhamnulose | cytosol | 5.3.1.14 | ERR171257.contigs.RAST.CDS.1809 | -
RMK: rhamnulokinase | ATP + L-Rhamnulose -> ADP + H+ + L-Rhamnulose 1-phosphate | cytosol | 2.7.1.5 | ERR171257.contigs.RAST.CDS.1810 | -
SBTD_D2: D-Sorbitol Dehydrogenase (D-Fructose Producing) | NAD+ + D-glucitol -> D-Fructose + H+ + NADH | cytosol | 1.1.1.14, 1.1.1.15 | ERR171257.contigs.RAST.CDS.2260 | -
HEX7: Hexokinase (D-Fructose:ATP) | ATP + D-Fructose -> ADP + D-Fructose 6-phosphate + H+ | cytosol | 2.7.1.1, 2.7.1.4 | ERR171257.contigs.RAST.CDS.3036 | -

Genes: ERR171257.contigs.RAST.CDS.1916, ERR171257.contigs.RAST.CDS.1756, ERR171257.contigs.RAST.CDS.1757, ERR171257.contigs.RAST.CDS.3036, ERR171257.contigs.RAST.CDS.1104, ERR171257.contigs.RAST.CDS.1215, ERR171257.contigs.RAST.CDS.1809, ERR171257.contigs.RAST.CDS.1810, ERR171257.contigs.RAST.CDS.2260